A KEGG organism pathway
Organism: Burkholderia pseudomallei NAU35A-3 (Prokaryotes > Bacteria > Betaproteobacteria > Burkholderia)
The steps and any description are KEGG's general ones. This genome's genes are matched to them by orthology.

Reactions
* Geranylgeranyl diphosphate => Prephytoene diphosphate. 2 Geranylgeranyl diphosphate <=> Diphosphate + Prephytoene diphosphate (R02065, EC 2.5.1.32). Catalysed by 15-cis-phytoene synthase: hpnD (BBU_78).
* Prephytoene diphosphate => 15-cis-Phytoene. Prephytoene diphosphate <=> Diphosphate + 15-cis-Phytoene (R04218, EC 2.5.1.32). Catalysed by 15-cis-phytoene synthase: hpnD.
* Prephytoene diphosphate => 15-cis-Phytoene. Prephytoene diphosphate <=> all-trans-Phytoene + Diphosphate (R07270, EC 2.5.1.32). Catalysed by 15-cis-phytoene synthase: hpnD.

Name of this pathway: Carotenoid biosynthesis - Burkholderia pseudomallei NAU35A-3
KEGG pathway bpsa00906
Class: Metabolism > Metabolism of terpenoids and polyketides
